# Cardiolipin Biosynthesis CL(10:0/10:0/a-17:0/a-25:0) (SMP0175648, PW177340)

Organism: Homo sapiens
Category: Metabolic

## Summary
Cardiolipin (CL) is an important component of the inner mitochondrial membrane where it constitutes about 20% of the total lipid composition. It is essential for the optimal function of numerous enzymes that are involved in mitochondrial energy metabolism (Wikipedia). Cardiolipin biosynthesis occurs mainly in the mitochondria, but there also exists an alternative synthesis route for CDP-diacylglycerol that takes place in the endoplasmic reticulum. This second route may supplement this pathway. All membrane-localized enzymes are coloured dark green in the image. First, dihydroxyacetone phosphate (or glycerone phosphate) from glycolysis is used by the cytosolic enzyme glycerol-3-phosphate dehydrogenase [NAD(+)] to synthesize sn-glycerol 3-phosphate. Second, the mitochondrial outer membrane enzyme glycerol-3-phosphate acyltransferase esterifies an acyl-group to the sn-1 position of sn-glycerol 3-phosphate to form 1-acyl-sn-glycerol 3-phosphate (lysophosphatidic acid or LPA). Third, the enzyme 1-acyl-sn-glycerol-3-phosphate acyltransferase converts LPA into phosphatidic acid (PA or 1,2-diacyl-sn-glycerol 3-phosphate) by esterifying an acyl-group to the sn-2 position of the glycerol backbone. PA is then transferred to the inner mitochondrial membrane to continue cardiolipin synthesis. Fourth, magnesium-dependent phosphatidate cytidylyltransferase catalyzes the conversion of PA into CDP-diacylglycerol. Fifth, CDP-diacylglycerol--glycerol-3-phosphate 3-phosphatidyltransferase synthesizes phosphatidylglycerophosphate (PGP). Sixth, phosphatidylglycerophosphatase and protein-tyrosine phosphatase dephosphorylates PGP to form phosphatidylglycerol (PG). Last, cardiolipin synthase catalyzes the synthesis of cardiolipin by transferring a phosphatidyl group from a second CDP-diacylglycerol to PG. It requires a divalent metal cation cofactor.

## Reactions among these elements
1. Dihydroxyacetone phosphate + NADH => Glycerol 3-phosphate + NAD; catalysed by Glycerol-3-phosphate dehydrogenase [NAD(+)], cytoplasmic (GPD1)
2. Decanoyl-CoA + Glycerol 3-phosphate => Coenzyme A + LysoPA(10:0/0:0); catalysed by Glycerol-3-phosphate acyltransferase (GPAM), glycerol-3-phosphate acyltransferase
3. LysoPA(10:0/0:0) + Decanoyl-CoA => Coenzyme A + PA(10:0/10:0); catalysed by 1-Acyl-sn-glycerol-3-phosphate acyltransferase epsilon

## Proteins
Glycerol-3-phosphate dehydrogenase [NAD(+)], cytoplasmic (GPD1, P21695); 1-Acyl-sn-glycerol-3-phosphate acyltransferase epsilon (AGPAT5, Q9NUQ2); Phosphatidate cytidylyltransferase 2 (CDS2, O95674); CDP-diacylglycerol--glycerol-3-phosphate 3-phosphatidyltransferase, mitochondrial (PGS1, Q32NB8); Phosphatidylglycerophosphatase and protein-tyrosine phosphatase 1 (PTPMT1, Q8WUK0); Cardiolipin synthase (CRLS1, Q9UJA2); Glycerol-3-phosphate acyltransferase

## Genes in the diagram
GPAM

## Metabolites
CDP-DG(10:0/10:0); CDP-DG(a-17:0/a-25:0); Coenzyme A; Cytidine monophosphate; Cytidine triphosphate; Decanoyl-CoA; Dihydroxyacetone phosphate; Glycerol 3-phosphate; Hydrogen Ion; LysoPA(10:0/0:0); NAD; NADH; PA(10:0/10:0); PG(16:0/16:0); PGP(10:0/10:0); Phosphate; Pyrophosphate; Water

## References
PMID 16678169, PMID 21173190, PMID 22409430, PMID 16460752, PMID 24549054, PMID 7772607, PMID 14702039, PMID 17974005